Sulfur metabolism in Neisseria meningitidis serogroup C (strain 8013)
Subsystem of Path2Models BMID000000142762, a genome-scale metabolic model of Neisseria meningitidis serogroup C (strain 8013). It holds 10 reactions and 8 genes.
The model assigns no subsystems; reactions are grouped by the KEGG pathway of their KEGG reaction, so a group may be only a fragment of its pathway. Arrows are two-way because the pipeline did not curate directions.

1. O3-acetyl-L-serine:hydrogen-sulfide 2-amino-2-carboxyethyltransferase (MNXR30965_i), EC 2.5.1.47, 2.5.1.49, 2.5.1.65, 4.2.99.8
   acetate + L-cysteine zwitterion ⇌ O-acetyl-L-serine zwitterion + hydrogen sulfide  (intracellular)
   Genes: NMV_1631

2. acetyl-CoA:L-serine O-acetyltransferase (MNXR4808_i), EC 2.3.1.30
   CoA + O-acetyl-L-serine zwitterion ⇌ acetyl-CoA(4-) + L-serine  (intracellular)
   Genes: NMV_1864

3. O4-succinyl-L-homoserine:hydrogen sulfide S-(3-amino-3-carboxypropyl)transferase (MNXR32404_i), EC 2.5.1.-, 2.5.1.48, 4.2.99.9
   O-succinyl-L-homoserinate(1-) + hydrogen sulfide ⇌ homocysteine zwitterion + succinate(2-)  (intracellular)
   Genes: NMV_0770

4. hydrogen-sulfide:NADP+ oxidoreductase (MNXR32737_i), EC 1.8.1.2, 1.8.2.2
   3 H2O + 3 NADP(+) + hydrogen sulfide ⇌ 3 H(+) + 3 NADPH + HSO(3)(-)  (intracellular)
   Genes: NMV_1237 or NMV_1238

5. adenosine 3',5'-bisphosphate,sulfite:oxidized-thioredoxin oxidoreductase (3'-phosphoadenosine-5'-phosphosulfate -forming) (MNXR4102_i), EC 1.8.4.8
   H(+) + thioredoxin disulfide + adenosine 3',5'-bisphosphate + HSO(3)(-) ⇌ thioredoxin + 3'-phosphoadenosine-5'-phosphosulfate  (intracellular)
   Genes: NMV_1234

6. Hydrogen-sulfide:ferredoxin oxidoreductase (MNXR56739_i), EC 1.8.7.1
   8 H(+) + 3 reduced ferredoxin + HSO(3)(-) ⇌ 3 oxidized ferredoxin + 3 H2O + hydrogen sulfide  (intracellular)
   Genes: NMV_1237 or NMV_1238

7. hydrogen-sulfide:acceptor oxidoreductase (MNXR56720_i), EC 1.8.99.1
   3 H2O + hydrogen sulfide + an oxidized electron acceptor ⇌ 6 H(+) + AH2 + HSO(3)(-)  (intracellular)
   Genes: NMV_1237 or NMV_1238

8. ATP:sulfate adenylyltransferase (MNXR4764_i), EC 2.7.7.4
   H(+) + ATP + sulfate ⇌ diphosphate(3-) + adenosine 5'-phosphosulfate  (intracellular)
   Genes: NMV_1235 or NMV_1236

9. ADP:sulfate adenylyltransferase (MNXR4859_i), EC 2.7.7.5
   H(+) + sulfate + ADP ⇌ adenosine 5'-phosphosulfate + phosphate  (intracellular)
   Genes: NMV_1235 or NMV_1236

10. Adenylylsulfate sulfohydrolase (MNXR5457_i), EC 3.6.2.1
   H2O + adenosine 5'-phosphosulfate ⇌ 2 H(+) + AMP + sulfate  (intracellular)
   Genes: NMV_1235 or NMV_1236